Taurine and hypotaurine metabolism in Acetobacterium woodii (strain ATCC 29683 / DSM 1030 / JCM 2381 / KCTC 1655)
Subsystem of Path2Models BMID000000140582, a genome-scale metabolic model of Acetobacterium woodii (strain ATCC 29683 / DSM 1030 / JCM 2381 / KCTC 1655). It holds 6 reactions and 12 genes.
The model assigns no subsystems; reactions are grouped by the KEGG pathway of their KEGG reaction, so a group may be only a fragment of its pathway. Arrows are two-way because the pipeline did not curate directions.

1. L-Alanine:NAD+ oxidoreductase (deaminating) (MNXR621_i), EC 1.4.1.1
   H2O + L-alanine zwitterion + NAD(+) <=> H(+) + NADH(2-) + NH4(+) + pyruvate  (intracellular)
   Genes: Awo_c24350 or Awo_c29660

2. L-glutamate:NAD+ oxidoreductase (deaminating) (MNXR32818_i), EC 1.4.1.2, 1.4.1.3, 1.4.1.4
   H2O + NAD(+) + L-glutamate <=> H(+) + NADH(2-) + NH4(+) + 2-oxoglutarate  (intracellular)
   Genes: Awo_c03800 or Awo_c07370 or Awo_c08010 or MetaCyc_GI4Q_380_MONOMER

3. acetyl-CoA:phosphate acetyltransferase (MNXR4502_i), EC 2.3.1.8
   CoA + acetyl phosphate(2-) <=> acetyl-CoA(4-) + phosphate  (intracellular)
   Genes: Awo_c13200 or Awo_c25830 or MetaCyc_GI4Q_1318_MONOMER

4. 3-Sulfo-L-alanine carboxy-lyase (taurine-forming) (MNXR3211_i), EC 4.1.1.-, 4.1.1.15, 4.1.1.29
   H(+) + L-cysteate(1-) <=> CO(2) + taurine  (intracellular)
   Genes: Awo_c03370

5. 3-Sulfino-L-alanine carboxy-lyase (MNXR215_i), EC 4.1.1.15, 4.1.1.29
   H(+) + 3-sulfino-L-alanine <=> CO(2) + hypotaurine zwitterion  (intracellular)
   Genes: Awo_c03370

6. ATP:acetate phosphotransferase (MNXR390_i), EC 2.7.2.1, 2.7.2.15
   acetyl phosphate(2-) + ADP <=> acetate + ATP  (intracellular)
   Genes: Awo_c21260 or MetaCyc_GI4Q_2124_MONOMER

Genes: Awo_c24350, Awo_c29660, Awo_c03800, Awo_c07370, Awo_c08010, MetaCyc_GI4Q_380_MONOMER, Awo_c13200, Awo_c25830, MetaCyc_GI4Q_1318_MONOMER, Awo_c03370, Awo_c21260, MetaCyc_GI4Q_2124_MONOMER